Pathway: Biosynthesis of cofactors - Bacillus velezensis AS43.3 (part 1 of 2)
KEGG pathway bamp01240
Organism: Bacillus velezensis AS43.3 (Prokaryotes > Bacteria > Bacilli > Bacillus)
Projected from a reference pathway through KEGG orthologs, so not all of it need apply to this organism.
Class: Pathway map

Riboflavin biosynthesis, plants and bacteria, GTP => riboflavin/FMN/FAD (module M00125, complete in this genome)
1) GTP => 2,5-Diamino-6-(5-phospho-D-ribosylamino)pyrimidin-4(3H)-one. GTP + 4 H2O <=> Formate + 2,5-Diamino-6-(5-phospho-D-ribosylamino)pyrimidin-4(3H)-one + 2 Orthophosphate (R00425, EC 3.5.4.25). Catalysed by 3,4-dihydroxy 2-butanone 4-phosphate synthase / GTP cyclohydrolase II: B938_11060.
2) 2,5-Diamino-6-(5-phospho-D-ribosylamino)pyrimidin-4(3H)-one => 5-Amino-6-(5'-phosphoribosylamino)uracil. 2,5-Diamino-6-(5-phospho-D-ribosylamino)pyrimidin-4(3H)-one + H2O <=> 5-Amino-6-(5'-phosphoribosylamino)uracil + Ammonia (R03459, EC 3.5.4.26). Catalysed by diaminohydroxyphosphoribosylaminopyrimidine deaminase / 5-amino-6-(5-phosphoribosylamino)uracil reductase: B938_11070.
3) 5-Amino-6-(5'-phosphoribosylamino)uracil => 5-Amino-6-(5'-phospho-D-ribitylamino)uracil. 5-Amino-6-(5'-phospho-D-ribitylamino)uracil + NADP+ <=> 5-Amino-6-(5'-phosphoribosylamino)uracil + NADPH + H+ (R03458, EC 1.1.1.193). Catalysed by diaminohydroxyphosphoribosylaminopyrimidine deaminase / 5-amino-6-(5-phosphoribosylamino)uracil reductase: B938_11070.
4) 5-Amino-6-(5'-phospho-D-ribitylamino)uracil => 5-Amino-6-(1-D-ribitylamino)uracil. 5-Amino-6-(5'-phospho-D-ribitylamino)uracil + H2O <=> 5-Amino-6-(1-D-ribitylamino)uracil + Orthophosphate (R07280, EC 3.1.3.104). Catalysed by 5-amino-6-(5-phospho-D-ribitylamino)uracil phosphatase: B938_01910, B938_05395, B938_16945.
5) New starting compound: D-Ribulose 5-phosphate => L-3,4-Dihydroxybutan-2-one 4-phosphate. D-Ribulose 5-phosphate <=> L-3,4-Dihydroxybutan-2-one 4-phosphate + Formate (R07281, EC 4.1.99.12). Catalysed by 3,4-dihydroxy 2-butanone 4-phosphate synthase / GTP cyclohydrolase II: B938_11060.
6) 5-Amino-6-(1-D-ribitylamino)uracil + L-3,4-Dihydroxybutan-2-one 4-phosphate => 6,7-Dimethyl-8-(D-ribityl)lumazine. 5-Amino-6-(1-D-ribitylamino)uracil + L-3,4-Dihydroxybutan-2-one 4-phosphate <=> 6,7-Dimethyl-8-(D-ribityl)lumazine + 2 H2O + Orthophosphate (R04457, EC 2.5.1.78). Catalysed by 6,7-dimethyl-8-ribityllumazine synthase: ribH (B938_11055).
7) 6,7-Dimethyl-8-(D-ribityl)lumazine => Riboflavin. 2 6,7-Dimethyl-8-(D-ribityl)lumazine <=> Riboflavin + 5-Amino-6-(1-D-ribitylamino)uracil (R00066, EC 2.5.1.9). Catalysed by riboflavin synthase: B938_11065.
8) Riboflavin => FMN. ATP + Riboflavin <=> ADP + FMN (R00549, EC 2.7.1.26). Catalysed by riboflavin kinase / FMN adenylyltransferase: B938_08565.
9) FMN => FAD. ATP + FMN <=> Diphosphate + FAD (R00161, EC 2.7.7.2). Catalysed by riboflavin kinase / FMN adenylyltransferase: B938_08565.

Menaquinone biosynthesis, chorismate (+ polyprenyl-PP) => menaquinol (module M00116, complete in this genome)
1) Chorismate <=> Isochorismate (R01717, EC 5.4.4.2). Catalysed by menaquinone-specific isochorismate synthase: B938_14345.
2) Isochorismate => 2-Succinyl-5-enolpyruvyl-6-hydroxy-3-cyclohexene-1-carboxylate. Isochorismate + 2-Oxoglutarate <=> 2-Succinyl-5-enolpyruvyl-6-hydroxy-3-cyclohexene-1-carboxylate + CO2 (R08165, EC 2.2.1.9). Catalysed by 2-succinyl-5-enolpyruvyl-6-hydroxy-3-cyclohexene-1-carboxylate synthase: B938_14340.
3) 2-Succinyl-5-enolpyruvyl-6-hydroxy-3-cyclohexene-1-carboxylate => (1R,6R)-6-Hydroxy-2-succinylcyclohexa-2,4-diene-1-carboxylate. 2-Succinyl-5-enolpyruvyl-6-hydroxy-3-cyclohexene-1-carboxylate <=> (1R,6R)-6-Hydroxy-2-succinylcyclohexa-2,4-diene-1-carboxylate + Pyruvate (R08166, EC 4.2.99.20). Catalysed by 2-succinyl-6-hydroxy-2,4-cyclohexadiene-1-carboxylate synthase: B938_14335.
4) (1R,6R)-6-Hydroxy-2-succinylcyclohexa-2,4-diene-1-carboxylate => 2-Succinylbenzoate. 2-Succinylbenzoate + H2O <=> (1R,6R)-6-Hydroxy-2-succinylcyclohexa-2,4-diene-1-carboxylate (R04031, EC 4.2.1.113). Catalysed by o-succinylbenzoate synthase: B938_14320.
5) 2-Succinylbenzoate => 2-Succinylbenzoyl-CoA. ATP + 2-Succinylbenzoate + CoA <=> AMP + Diphosphate + 2-Succinylbenzoyl-CoA (R04030, EC 6.2.1.26). Catalysed by o-succinylbenzoate---CoA ligase: B938_14325.
6) 2-Succinylbenzoyl-CoA => 1,4-Dihydroxy-2-naphthoyl-CoA. 2-Succinylbenzoyl-CoA <=> 1,4-Dihydroxy-2-naphthoyl-CoA + H2O (R07263, EC 4.1.3.36). Catalysed by naphthoate synthase: B938_14330.
7) 1,4-Dihydroxy-2-naphthoyl-CoA => 1,4-Dihydroxy-2-naphthoate. 1,4-Dihydroxy-2-naphthoyl-CoA + H2O <=> 1,4-Dihydroxy-2-naphthoate + CoA (R07262, EC 3.1.2.28). Catalysed by 1,4-dihydroxy-2-naphthoyl-CoA hydrolase: B938_14705.
8) 1,4-Dihydroxy-2-naphthoate + all-trans-Polyprenyl diphosphate => Demethylmenaquinol. all-trans-Polyprenyl diphosphate + 1,4-Dihydroxy-2-naphthoate <=> Demethylmenaquinol + Diphosphate + CO2 (R10757, EC 2.5.1.74). Catalysed by 1,4-dihydroxy-2-naphthoate polyprenyltransferase: B938_18280.
9) Demethylmenaquinol => Menaquinol. Demethylmenaquinol + S-Adenosyl-L-methionine <=> Menaquinol + S-Adenosyl-L-homocysteine (R09736, EC 2.1.1.163). Catalysed by demethylmenaquinone methyltransferase / 2-methoxy-6-polyprenyl-1,4-benzoquinol methylase: ubiE (B938_10800).

Heme biosynthesis, bacteria, glutamyl-tRNA => coproporphyrin III => heme (module M00926, complete in this genome)
1) L-Glutamyl-tRNA(Glu) => (S)-4-Amino-5-oxopentanoate. L-Glutamyl-tRNA(Glu) + NADPH + H+ <=> (S)-4-Amino-5-oxopentanoate + tRNA(Glu) + NADP+ (R04109, EC 1.2.1.70). Catalysed by glutamyl-tRNA reductase: hemA (B938_13040).
2) (S)-4-Amino-5-oxopentanoate => 5-Aminolevulinate. 5-Aminolevulinate <=> (S)-4-Amino-5-oxopentanoate (R02272, EC 5.4.3.8). Catalysed by glutamate-1-semialdehyde 2,1-aminomutase: B938_04245, B938_13015.
3) 5-Aminolevulinate => Porphobilinogen. 2 5-Aminolevulinate <=> Porphobilinogen + 2 H2O (R00036, EC 4.2.1.24). Catalysed by porphobilinogen synthase: B938_13020.
4) Porphobilinogen => Hydroxymethylbilane. 4 Porphobilinogen + H2O <=> Hydroxymethylbilane + 4 Ammonia (R00084, EC 2.5.1.61). Catalysed by hydroxymethylbilane synthase: hemC (B938_13030).
5) Hydroxymethylbilane => Uroporphyrinogen III. Hydroxymethylbilane <=> Uroporphyrinogen III + H2O (R03165, EC 4.2.1.75). Catalysed by uroporphyrinogen-III synthase: hemD (B938_06285), B938_13025; uroporphyrinogen III methyltransferase / synthase: B938_01500.
6) Uroporphyrinogen III => Coproporphyrinogen III. Uroporphyrinogen III <=> Coproporphyrinogen III + 4 CO2 (R03197, EC 4.1.1.37). Catalysed by uroporphyrinogen decarboxylase: hemE (B938_04980).
7) Coproporphyrinogen III => Coproporphyrin III. Coproporphyrinogen III + 3 Oxygen <=> Coproporphyrin III + 3 Hydrogen peroxide (R04178, EC 1.3.3.15). Catalysed by protoporphyrinogen/coproporphyrinogen III oxidase: B938_04990.
8) Coproporphyrin III => Fe-coproporphyrin III. Fe-coproporphyrin III + 2 H+ <=> Coproporphyrin III + Fe2+ (R11329, EC 4.99.1.9). Catalysed by protoporphyrin/coproporphyrin ferrochelatase: B938_04985.
9) Fe-coproporphyrin III => Heme. Fe-coproporphyrin III + 2 Hydrogen peroxide <=> Heme + 2 CO2 + 4 H2O (R11522, EC 1.3.98.5). Catalysed by hydrogen peroxide-dependent heme synthase: B938_17890.

Thiamine biosynthesis, prokaryotes, AIR (+ DXP/glycine) => TMP/TPP (module M00895, complete in this genome)
1) Sulfur-carrier protein => Adenylyl-[sulfur-carrier protein]. Sulfur-carrier protein + ATP <=> Adenylyl-[sulfur-carrier protein] + Diphosphate (R07459, EC 2.7.7.73). Catalysed by sulfur carrier protein ThiS adenylyltransferase: B938_05695.
2) Adenylyl-[sulfur-carrier protein] => Thiocarboxy-[sulfur-carrier protein]. [Enzyme]-S-sulfanylcysteine + Adenylyl-[sulfur-carrier protein] + Reduced acceptor <=> AMP + Thiocarboxy-[sulfur-carrier protein] + [Enzyme]-cysteine + Acceptor (R07461, EC 2.8.1.4). Catalysed by tRNA uracil 4-sulfurtransferase: B938_13720.
3) New starting compound: Glycine => Iminoglycine. Glycine + Oxygen <=> Iminoglycine + Hydrogen peroxide (R07463, EC 1.4.3.19). Catalysed by glycine oxidase: B938_05680.
4) 1-Deoxy-D-xylulose 5-phosphate + Iminoglycine + Thiocarboxy-[sulfur-carrier protein] => 2-[(2R,5Z)-2-Carboxy-4-methylthiazol-5(2H)-ylidene]ethyl phosphate. 1-Deoxy-D-xylulose 5-phosphate + Iminoglycine + Thiocarboxy-[sulfur-carrier protein] <=> 2-[(2R,5Z)-2-Carboxy-4-methylthiazol-5(2H)-ylidene]ethyl phosphate + Sulfur-carrier protein + 2 H2O (R10247, EC 2.8.1.10). Catalysed by thiazole synthase: thiG (B938_05690).
5) 2-[(2R,5Z)-2-Carboxy-4-methylthiazol-5(2H)-ylidene]ethyl phosphate <=> 2-(2-Carboxy-4-methylthiazol-5-yl)ethyl phosphate (R09977, EC 5.3.99.10). Catalysed by thiazole tautomerase (transcriptional regulator TenI): B938_05675.
6) New starting compound: Aminoimidazole ribotide => 4-Amino-2-methyl-5-(phosphooxymethyl)pyrimidine. Aminoimidazole ribotide + S-Adenosyl-L-methionine <=> 4-Amino-2-methyl-5-(phosphooxymethyl)pyrimidine + 5'-Deoxyadenosine + L-Methionine + Formate + CO (R03472, EC 4.1.99.17). Catalysed by phosphomethylpyrimidine synthase: B938_04280.
7) 4-Amino-2-methyl-5-(phosphooxymethyl)pyrimidine => 4-Amino-5-hydroxymethyl-2-methylpyrimidine diphosphate. ATP + 4-Amino-2-methyl-5-(phosphooxymethyl)pyrimidine <=> ADP + 4-Amino-5-hydroxymethyl-2-methylpyrimidine diphosphate (R04509, EC 2.7.4.7). Catalysed by hydroxymethylpyrimidine/phosphomethylpyrimidine kinase: B938_05700.
8) 4-Amino-5-hydroxymethyl-2-methylpyrimidine diphosphate + 2-(2-Carboxy-4-methylthiazol-5-yl)ethyl phosphate => Thiamin monophosphate. 4-Amino-5-hydroxymethyl-2-methylpyrimidine diphosphate + 2-(2-Carboxy-4-methylthiazol-5-yl)ethyl phosphate <=> Thiamin monophosphate + Diphosphate + CO2 (R10712, EC 2.5.1.3). Catalysed by thiamine-phosphate pyrophosphorylase: thiE (B938_18210).
9) Thiamin monophosphate => Thiamin diphosphate. ATP + Thiamin monophosphate <=> ADP + Thiamin diphosphate (R00617, EC 2.7.4.16). Catalysed by thiamine-monophosphate kinase: B938_02905.

Siroheme biosynthesis, glutamyl-tRNA => siroheme (module M00846, complete in this genome)
1) L-Glutamyl-tRNA(Glu) => (S)-4-Amino-5-oxopentanoate. Reaction R04109 (hemA), as in step 1 of module M00926.
2) (S)-4-Amino-5-oxopentanoate => 5-Aminolevulinate. Reaction R02272 (B938_04245, B938_13015), as in step 2 of module M00926.
3) 5-Aminolevulinate => Porphobilinogen. Reaction R00036 (B938_13020), as in step 3 of module M00926.
4) Porphobilinogen => Hydroxymethylbilane. Reaction R00084 (hemC), as in step 4 of module M00926.
5) Hydroxymethylbilane => Uroporphyrinogen III. Reaction R03165 (hemD, B938_13025, B938_01500), as in step 5 of module M00926.
6) Uroporphyrinogen III => Precorrin 2. 2 S-Adenosyl-L-methionine + Uroporphyrinogen III <=> 2 S-Adenosyl-L-homocysteine + Precorrin 2 (R03194, EC 2.1.1.107). Catalysed by uroporphyrin-III C-methyltransferase: B938_08020; uroporphyrinogen III methyltransferase / synthase: B938_01500.
7) Precorrin 2 => Sirohydrochlorin. Precorrin 2 + NAD+ <=> Sirohydrochlorin + NADH + H+ (R03947, EC 1.3.1.76). Catalysed by precorrin-2 dehydrogenase: B938_08030.
8) Sirohydrochlorin => Siroheme. Siroheme + 2 H+ <=> Fe2+ + Sirohydrochlorin (R02864, EC 4.99.1.4). Catalysed by sirohydrochlorin ferrochelatase: B938_08025.

Tetrahydrofolate biosynthesis, GTP => THF (module M00126, complete in this genome)
1) GTP => Formamidopyrimidine nucleoside triphosphate. GTP + H2O <=> Formamidopyrimidine nucleoside triphosphate (R00428, EC 3.5.4.16). Catalysed by GTP cyclohydrolase IA: folE (B938_10815).
2) Formamidopyrimidine nucleoside triphosphate => 2,5-Diaminopyrimidine nucleoside triphosphate. Formamidopyrimidine nucleoside triphosphate + H2O <=> 2,5-Diaminopyrimidine nucleoside triphosphate + Formate (R05046, EC 3.5.4.16). Catalysed by GTP cyclohydrolase IA: folE.
3) 2,5-Diaminopyrimidine nucleoside triphosphate <=> 2,5-Diamino-6-(5'-triphosphoryl-3',4'-trihydroxy-2'-oxopentyl)-amino-4-oxopyrimidine (R05048, EC 3.5.4.16). Catalysed by GTP cyclohydrolase IA: folE.
4) 2,5-Diamino-6-(5'-triphosphoryl-3',4'-trihydroxy-2'-oxopentyl)-amino-4-oxopyrimidine => 7,8-Dihydroneopterin 3'-triphosphate. 7,8-Dihydroneopterin 3'-triphosphate + H2O <=> 2,5-Diamino-6-(5'-triphosphoryl-3',4'-trihydroxy-2'-oxopentyl)-amino-4-oxopyrimidine (R04639, EC 3.5.4.16). Catalysed by GTP cyclohydrolase IA: folE.
5) 7,8-Dihydroneopterin 3'-triphosphate => Dihydroneopterin phosphate. Reaction R04638. No gene is listed for this step.
6) Dihydroneopterin phosphate => 7,8-Dihydroneopterin. Reaction R04621. No gene is listed for this step.
Alternative to steps 5-6: 7,8-Dihydroneopterin 3'-triphosphate => 7,8-Dihydroneopterin. 7,8-Dihydroneopterin 3'-triphosphate + 3 H2O <=> 7,8-Dihydroneopterin + 3 Orthophosphate (R04620, EC 3.1.3.1). Catalysed by alkaline phosphatase: B938_04620; alkaline phosphatase D: B938_01215.
7) 7,8-Dihydroneopterin => 6-(Hydroxymethyl)-7,8-dihydropterin. 7,8-Dihydroneopterin <=> Glycolaldehyde + 6-(Hydroxymethyl)-7,8-dihydropterin (R03504, EC 4.1.2.25). Catalysed by 7,8-dihydroneopterin aldolase/epimerase/oxygenase: B938_00405.
8) 6-(Hydroxymethyl)-7,8-dihydropterin => 6-Hydroxymethyl-7,8-dihydropterin diphosphate. ATP + 6-(Hydroxymethyl)-7,8-dihydropterin <=> AMP + 6-Hydroxymethyl-7,8-dihydropterin diphosphate (R03503, EC 2.7.6.3). Catalysed by 2-amino-4-hydroxy-6-hydroxymethyldihydropteridine diphosphokinase: B938_00410.
9) From the product of step 7: 6-(Hydroxymethyl)-7,8-dihydropterin => Dihydropteroate. 6-(Hydroxymethyl)-7,8-dihydropterin + 4-Aminobenzoate <=> Dihydropteroate + H2O (R03066, EC 2.5.1.15). Catalysed by dihydropteroate synthase: B938_00400.
10) From the product of step 8: 6-Hydroxymethyl-7,8-dihydropterin diphosphate => Dihydropteroate. 6-Hydroxymethyl-7,8-dihydropterin diphosphate + 4-Aminobenzoate <=> Diphosphate + Dihydropteroate (R03067, EC 2.5.1.15). Catalysed by dihydropteroate synthase: B938_00400.
11) Dihydropteroate => Dihydrofolate. ATP + Dihydropteroate + L-Glutamate <=> ADP + Orthophosphate + Dihydrofolate (R02237, EC 6.3.2.12, 6.3.2.17). Catalysed by dihydrofolate synthase / folylpolyglutamate synthase: B938_12990.
12) Dihydrofolate <=> Tetrahydrofolate. Tetrahydrofolate + NAD+ <=> Dihydrofolate + NADH + H+ (R00936, EC 1.5.1.3). Catalysed by dihydrofolate reductase: B938_10315. Alternatively: Tetrahydrofolate + NADP+ <=> Dihydrofolate + NADPH + H+ (R00939, EC 1.5.1.3). Catalysed by dihydrofolate reductase: B938_10315.

Pyrimidine ribonucleotide biosynthesis, UMP => UDP/UTP,CDP/CTP (module M00052, complete in this genome)
1) UMP <=> UDP. ATP + UMP <=> ADP + UDP (R00158, EC 2.7.4.22). Catalysed by uridylate kinase: pyrH (B938_08485).
2) UDP <=> UTP. ATP + UDP <=> ADP + UTP (R00156, EC 2.7.4.6). Catalysed by nucleoside-diphosphate kinase: ndk (B938_10790).
3) UTP => CTP. ATP + UTP + Ammonia <=> ADP + Orthophosphate + CTP (R00571, EC 6.3.4.2). Catalysed by CTP synthase: pyrG (B938_17605). Alternatively: ATP + UTP + L-Glutamine + H2O <=> ADP + Orthophosphate + CTP + L-Glutamate (R00573, EC 6.3.4.2). Catalysed by CTP synthase: pyrG.
4) CTP <=> CDP. ATP + CDP <=> ADP + CTP (R00570, EC 2.7.4.6). Catalysed by nucleoside-diphosphate kinase: ndk.

NAD biosynthesis, aspartate => quinolinate => NAD (module M00115, complete in this genome)
1) L-Aspartate => Iminoaspartate. L-Aspartate + Oxygen <=> Iminoaspartate + Hydrogen peroxide (R00481, EC 1.4.3.16). Catalysed by L-aspartate oxidase: B938_12880.
2) Iminoaspartate => Quinolinate. Quinolinate + 2 H2O + Orthophosphate <=> Iminoaspartate + Glycerone phosphate (R04292, EC 2.5.1.72). Catalysed by quinolinate synthase: B938_12870.
3) Quinolinate => Nicotinate D-ribonucleotide. Nicotinate D-ribonucleotide + Diphosphate + CO2 <=> Quinolinate + 5-Phospho-alpha-D-ribose 1-diphosphate (R03348, EC 2.4.2.19). Catalysed by nicotinate-nucleotide pyrophosphorylase (carboxylating): B938_12875.
4) Nicotinate D-ribonucleotide => Deamino-NAD+. ATP + Nicotinate D-ribonucleotide <=> Diphosphate + Deamino-NAD+ (R03005, EC 2.7.7.18). Catalysed by nicotinate-nucleotide adenylyltransferase: nadD (B938_12365).
5) Deamino-NAD+ => NAD+. ATP + Deamino-NAD+ + Ammonia <=> AMP + Diphosphate + NAD+ (R00189, EC 6.3.1.5). Catalysed by NAD+ synthase: nadE (B938_01440).

Pantothenate biosynthesis, valine/L-aspartate => pantothenate (module M00119, complete in this genome)
1) L-Valine <=> 3-Methyl-2-oxobutanoic acid. L-Valine + 2-Oxoglutarate <=> 3-Methyl-2-oxobutanoic acid + L-Glutamate (R01214, EC 2.6.1.42). Catalysed by branched-chain amino acid aminotransferase: B938_01130, B938_18315.
2) 3-Methyl-2-oxobutanoic acid => 2-Dehydropantoate. 5,10-Methylenetetrahydrofolate + 3-Methyl-2-oxobutanoic acid + H2O <=> Tetrahydrofolate + 2-Dehydropantoate (R01226, EC 2.1.2.11). Catalysed by 3-methyl-2-oxobutanoate hydroxymethyltransferase: panB (B938_10635).
3) 2-Dehydropantoate => (R)-Pantoate. (R)-Pantoate + NADP+ <=> 2-Dehydropantoate + NADPH + H+ (R02472, EC 1.1.1.169). Catalysed by 2-dehydropantoate 2-reductase: B938_07380, B938_07775, B938_15375.
4) New starting compound: L-Aspartate => beta-Alanine. L-Aspartate <=> beta-Alanine + CO2 (R00489, EC 4.1.1.11). Catalysed by aspartate 1-decarboxylase: B938_10625.
5) (R)-Pantoate + beta-Alanine => Pantothenate. ATP + (R)-Pantoate + beta-Alanine <=> AMP + Diphosphate + Pantothenate (R02473, EC 6.3.2.1). Catalysed by pantoate--beta-alanine ligase: panC (B938_10630).

Coenzyme A biosynthesis, pantothenate => CoA (module M00120, complete in this genome)
1) Pantothenate => D-4'-Phosphopantothenate. ATP + Pantothenate <=> ADP + D-4'-Phosphopantothenate (R03018, EC 2.7.1.33). Catalysed by type I pantothenate kinase: B938_11315; type III pantothenate kinase: B938_00365.
2) D-4'-Phosphopantothenate => (R)-4'-Phosphopantothenoyl-L-cysteine. CTP + D-4'-Phosphopantothenate + L-Cysteine <=> CMP + Diphosphate + (R)-4'-Phosphopantothenoyl-L-cysteine (R04231, EC 6.3.2.5). Catalysed by phosphopantothenoylcysteine decarboxylase / phosphopantothenate---cysteine ligase: B938_08065.
3) (R)-4'-Phosphopantothenoyl-L-cysteine => Pantetheine 4'-phosphate. (R)-4'-Phosphopantothenoyl-L-cysteine <=> Pantetheine 4'-phosphate + CO2 (R03269, EC 4.1.1.36). Catalysed by phosphopantothenoylcysteine decarboxylase / phosphopantothenate---cysteine ligase: B938_08065.
4) Pantetheine 4'-phosphate => Dephospho-CoA. ATP + Pantetheine 4'-phosphate <=> Diphosphate + Dephospho-CoA (R03035, EC 2.7.7.3). Catalysed by pantetheine-phosphate adenylyltransferase: coaD (B938_07725).
5) Dephospho-CoA => CoA. ATP + Dephospho-CoA <=> ADP + CoA (R00130, EC 2.7.1.24). Catalysed by dephospho-CoA kinase: coaE (B938_13495).

Biotin biosynthesis, pimeloyl-ACP/CoA => biotin (module M00123, complete in this genome)
1) Pimeloyl-[acyl-carrier protein] => 8-Amino-7-oxononanoate. Pimeloyl-[acyl-carrier protein] + L-Alanine <=> 8-Amino-7-oxononanoate + Acyl-carrier protein + CO2 (R10124, EC 2.3.1.47). Catalysed by 8-amino-7-oxononanoate synthase: B938_09450.
2) New starting compound: Pimeloyl-CoA => 8-Amino-7-oxononanoate. Pimeloyl-CoA + L-Alanine <=> 8-Amino-7-oxononanoate + CoA + CO2 (R03210, EC 2.3.1.47). Catalysed by 8-amino-7-oxononanoate synthase: B938_09450.
3) 8-Amino-7-oxononanoate => 7,8-Diaminononanoate. Reaction R03231. No gene is listed for this step.
Alternative to step 3: 8-Amino-7-oxononanoate => 7,8-Diaminononanoate. L-Lysine + 8-Amino-7-oxononanoate <=> L-2-Aminoadipate 6-semialdehyde + 7,8-Diaminononanoate (R10699, EC 2.6.1.105). Catalysed by lysine---8-amino-7-oxononanoate aminotransferase: B938_09455.
4) 7,8-Diaminononanoate => Dethiobiotin. ATP + 7,8-Diaminononanoate + CO2 <=> ADP + Orthophosphate + Dethiobiotin (R03182, EC 6.3.3.3). Catalysed by dethiobiotin synthetase: bioD (B938_09445).
5) Dethiobiotin => Biotin. Dethiobiotin + Sulfur donor + 2 S-Adenosyl-L-methionine + 2 e- + 2 H+ <=> Biotin + 2 L-Methionine + 2 5'-Deoxyadenosine (R01078, EC 2.8.1.6). Catalysed by biotin synthase: B938_09440.

Molybdenum cofactor biosynthesis, GTP => molybdenum cofactor (module M00880, complete in this genome)
1) GTP => (8S)-3',8-Cyclo-7,8-dihydroguanosine 5'-triphosphate. GTP + S-Adenosyl-L-methionine + Reduced acceptor <=> (8S)-3',8-Cyclo-7,8-dihydroguanosine 5'-triphosphate + 5'-Deoxyadenosine + L-Methionine + Acceptor (R09394, EC 4.1.99.22). Catalysed by GTP 3',8-cyclase: moaA (B938_17380).
